AGORA2 Blautia nov ERR1022378: Glycolysis/gluconeogenesis
Organism: Blautia nov ERR1022378
25 reactions and 32 genes.

reaction | equation | compartment | EC | gene rule | PMID
alcohol dehydrogenase (ethanol) | Ethanol + NAD+ <-> Acetaldehyde + H+ + NADH | cytosol | 1.1.1.1, 1.1.1.71 | ERR1022378.contigs.RAST.CDS.3226 or ERR1022378.contigs.RAST.CDS.1745 or ERR1022378.contigs.RAST.CDS.665 | -
Aldehyde Dehydrogenase (Acetaldehyde, NAD) | Acetaldehyde + H2O + NAD+ -> Acetate + 2 H+ + NADH | cytosol | 1.2.1.3, 1.2.1.5 | ERR1022378.contigs.RAST.CDS.1473 or ERR1022378.contigs.RAST.CDS.1744 | -
Enolase | D-Glycerate 2-phosphate <-> H2O + Phosphoenolpyruvate | cytosol | 4.2.1.11 | ERR1022378.contigs.RAST.CDS.985 | -
Pyruvate Kinase | ADP + H+ + Phosphoenolpyruvate -> ATP + Pyruvate | cytosol | 2.7.1.40 | ERR1022378.contigs.RAST.CDS.2254 | -
L-Lactate Dehydrogenase | L-lactate + NAD+ <-> H+ + NADH + Pyruvate | cytosol | 1.1.1.27 | ERR1022378.contigs.RAST.CDS.2053 | -
Pyruvate,phosphate dikinase. | ATP + phosphate + Pyruvate -> AMP + H+ + Phosphoenolpyruvate + Diphosphate | cytosol | 2.7.9.1 | ERR1022378.contigs.RAST.CDS.909 | -
phosphoenolpyruvate synthase | ATP + H2O + Pyruvate -> AMP + 2 H+ + Phosphoenolpyruvate + phosphate | cytosol | 2.7.9.2 | ERR1022378.contigs.RAST.CDS.3431 | -
aldose 1-epimerase (glucose), reversible | beta D-glucose <-> D-glucose | cytosol | 5.1.3.3 | ERR1022378.contigs.RAST.CDS.1987 | -
Hexokinase (D-Glucose:ATP) | ATP + D-glucose -> ADP + D-Glucose 6-phosphate + H+ | cytosol | 2.7.1.1, 2.7.1.2 | ERR1022378.contigs.RAST.CDS.3095 or ERR1022378.contigs.RAST.CDS.1759 | -
alpha-D-Glucose 6-phosphate ketol-isomerase | D-Glucose 6-phosphate <-> beta-D-glucose 6-phosphate | cytosol | 5.3.1.9 | ERR1022378.contigs.RAST.CDS.853 | -
beta-D-Glucose 6-phosphate ketol-isomerase | beta-D-glucose 6-phosphate <-> D-Fructose 6-phosphate | cytosol | 5.3.1.9 | ERR1022378.contigs.RAST.CDS.853 | -
Phosphofructokinase | ATP + D-Fructose 6-phosphate -> ADP + D-Fructose 1,6-bisphosphate + H+ | cytosol | 2.7.1.11 | ERR1022378.contigs.RAST.CDS.908 or ERR1022378.contigs.RAST.CDS.651 or ERR1022378.contigs.RAST.CDS.3407 or ERR1022378.contigs.RAST.CDS.931 | -
Fructose-Bisphosphate Aldolase | D-Fructose 1,6-bisphosphate <-> Dihydroxyacetone phosphate + Glyceraldehyde 3-phosphate | cytosol | 4.1.2.13 | ERR1022378.contigs.RAST.CDS.2655 or ERR1022378.contigs.RAST.CDS.1106 | -
Triose-Phosphate Isomerase | Dihydroxyacetone phosphate <-> Glyceraldehyde 3-phosphate | cytosol | 5.3.1.1 | ERR1022378.contigs.RAST.CDS.3448 | -
Glyceraldehyde-3-Phosphate Dehydrogenase | Glyceraldehyde 3-phosphate + NAD+ + phosphate <-> 3-Phospho-D-glyceroyl phosphate + H+ + NADH | cytosol | 1.2.1.12, 1.2.1.59 | ERR1022378.contigs.RAST.CDS.3450 | -
Acylphosphatase | 3-Phospho-D-glyceroyl phosphate + H2O -> 3-Phospho-D-glycerate + H+ + phosphate | cytosol | 3.6.1.7 | ERR1022378.contigs.RAST.CDS.802 | -
Phosphoglycerate Kinase | 3-Phospho-D-glycerate + ATP <-> 3-Phospho-D-glyceroyl phosphate + ADP | cytosol | 2.7.2.3 | ERR1022378.contigs.RAST.CDS.3449 | -
Phosphoglycerate Mutase | D-Glycerate 2-phosphate <-> 3-Phospho-D-glycerate | cytosol | 5.4.2.1, 5.4.2.11, 5.4.2.12 | ERR1022378.contigs.RAST.CDS.716 or ERR1022378.contigs.RAST.CDS.3442 | -
Fructose-Bisphosphatase | D-Fructose 1,6-bisphosphate + H2O -> D-Fructose 6-phosphate + phosphate | cytosol | 3.1.3.11 | ERR1022378.contigs.RAST.CDS.2578 | -
Glucose-6-Phosphate Isomerase | D-Glucose 6-phosphate <-> D-Fructose 6-phosphate | cytosol | 5.3.1.9 | ERR1022378.contigs.RAST.CDS.853 | -
glucose-1-phosphate adenylyltransferase | ATP + D-Glucose 1-phosphate + H+ -> ADP alpha-D-glucoside(2-) + Diphosphate | cytosol | 2.7.7.27 | ERR1022378.contigs.RAST.CDS.37 and (ERR1022378.contigs.RAST.CDS.819 or ERR1022378.contigs.RAST.CDS.818 or ERR1022378.contigs.RAST.CDS.38) | -
ATPD-glucose 6-phosphotransferase | ATP + beta D-glucose -> ADP + beta-D-glucose 6-phosphate + H+ | cytosol | 2.7.1.1 | ERR1022378.contigs.RAST.CDS.3095 or ERR1022378.contigs.RAST.CDS.1759 | -
pyruvate dehydrogenase (dihydrolipoamide dehydrogenase) | dihydrolipoamide + NAD+ -> H+ + lipoamide + NADH | cytosol | 1.8.1.4 | ERR1022378.contigs.RAST.CDS.3537 | -
Phosphofructokinase | ATP + D-Tagatose 6-phosphate -> ADP + H+ + D-Tagatose 1,6-biphosphate | cytosol | 2.7.1.11 | ERR1022378.contigs.RAST.CDS.908 or ERR1022378.contigs.RAST.CDS.651 or ERR1022378.contigs.RAST.CDS.3407 or ERR1022378.contigs.RAST.CDS.931 | -
D-Glyceraldehyde:NAD+ Oxidoreductase Ec:1.2.1.3 | D-Glyceraldehyde + H2O + NAD+ <-> D-glycerate + 2 H+ + NADH | cytosol | 1.2.1.3 | ERR1022378.contigs.RAST.CDS.1473 or ERR1022378.contigs.RAST.CDS.1744 | -